Peptidoglycan biosynthesis in an organism or community that the file does not name
Subsystem of 1496.6003.PATRIC.KEGGprot.bhi (csbl/cdifficile_diet_interactions), a genome-scale metabolic model of an organism or community that the file does not name. It holds 8 reactions and 10 genes.
The model file names no subsystems; reactions are grouped by the subsystem or pathway that their identifiers have in BiGG, VMH, KEGG or MetaCyc, so a group may be only a fragment of its pathway.
The model names genes by KEGG entries, such as cdf:CD630_26550. These are probably homologs, not this organism's own genes.

1. Udp-N-Acetylmuramoyl-L-Alanyl-D-Glutamyl-L-Lysine:Alanyl-D-Alanine Ligase (Adp-Forming), EC 6.3.2.10
   UDP-N-acetylmuramoyl-L-alanyl-D-glutamyl-L-lysine + ATP + Ala-Ala ⇌ UDP-N-acetylmuramoyl-L-alanyl-D-glutamyl-L-lysyl-D-alanyl-D-alanine + ADP + Phosphate + H+  (cytosol)
   Genes: cdf:CD630_26550 or thu:AC731_011185 or halk:CUU95_12670 or dsf:UWK_01734

2. Undecaprenyl-diphosphate phosphohydrolase, EC 3.6.1.27
   Bactoprenyl diphosphate + H2O → Phosphate + 2 H+ + Undecaprenylphosphate  (cytosol)
   Genes: cdf:CD630_13320 or cari:FNU76_10650 or pdc:CDIF630_03270

3. Udpmurac(Oyl-L-Ala-D-Gamma-Glu-L-Lys-D-Ala-D-Ala):Undecaprenyl-Phosphate Phospho-N-Acetylmuramoyl-Pentapeptide-Transferase, EC 2.7.8.13
   UDPMurAc(oyl-L-Ala-D-gamma-Glu-L-Lys-D-Ala-D-Ala) + Undecaprenylphosphate ⇌ MurAc(oyl-L-Ala-D-gamma-Glu-L-Lys-D-Ala-D-Ala)-diphospho- undecaprenol + UMP  (cytosol)
   Genes: pdc:CDIF630_02908

4. Udp-N-Acetylmuramoyl-L-Alanyl-Gamma-D-Glutamyl-Meso-2,6-Diaminopimeloyl-D-Alanyl-D-Alanine:Undecaprenyl-Phosphate Phospho-N-Acetylmuramoyl-Pentapeptide-Transferase, EC 2.7.8.13
   Undecaprenylphosphate + UDP-N-acetylmuramoyl-L-alanyl-D-glutamyl-6-carboxy-L-lysyl-D-alanyl- D-alanine ⇌ UMP + Undecaprenyl-diphospho-N-acetylmuramoyl-L-alanyl-D-glutamyl-meso-2-6-diaminopimeloyl-D-alanyl-D-alanine  (cytosol)
   Genes: pdc:CDIF630_02908

5. Udp-N-Acetyl-D-Glucosamine:Undecaprenyl-Diphospho-N-Acetylmuramoyl-L-Alanyl-Gamma-D-Glutamyl-Meso-2,6-Diaminopimeloyl-D-Alanyl-D-Alanine 4-Beta-N-Acetylglucosaminlytransferase, EC 2.4.1.227
   Undecaprenyl-diphospho-N-acetylmuramoyl-L-alanyl-D-glutamyl-meso-2-6-diaminopimeloyl-D-alanyl-D-alanine + UDP-N-acetylglucosamine ⇌ Undecaprenyl-diphospho-N-acetylmuramoyl--N-acetylglucosamine-L-ala-D-glu-meso-2-6-diaminopimeloyl-D-ala-D-ala + UDP  (cytosol)
   Genes: lxy:O159_16300 or pdc:CDIF630_02905

6. Udp-N-Acetyl-D-Glucosamine:N-Acetyl-Alpha-D-Muramyl(Oyl-L-Ala-Gamma-D-Glu-L-Lys-D-Ala-D-Ala)-Diphosphoundecaprenol 4-Beta-N-Acetylglucosaminlytransferase, EC 2.4.1.227
   MurAc(oyl-L-Ala-D-gamma-Glu-L-Lys-D-Ala-D-Ala)-diphospho- undecaprenol + UDP-N-acetylglucosamine ⇌ Undecaprenyl-diphospho-N-acetylmuramoyl-(N-acetylglucosamine)-L-alanyl-gamma-D-glutamyl-L-lysyl-D-alanyl-D-alanine + UDP  (cytosol)
   Genes: lxy:O159_16300 or pdc:CDIF630_02905

7. UDP-N-acetylmuramoyl-L-alanyl-D-glutamate:L-lysine ligase, EC 6.3.2.7
   ATP + L-Lysine + UDP-N-acetylmuramoyl-L-alanyl-D-glutamate → UDP-N-acetylmuramoyl-L-alanyl-gamma-D-glutamyl-L-lysine + ADP + Phosphate + H+  (cytosol)

8. UDP-N-acetylmuramoyl-L-alanyl-D-glutamyl-L-lysine:alanyl-D-alanine, EC 6.3.2.10
   ATP + Ala-Ala + UDP-N-acetylmuramoyl-L-alanyl-gamma-D-glutamyl-L-lysine → UDPMurAc(oyl-L-Ala-D-gamma-Glu-L-Lys-D-Ala-D-Ala) + ADP + Phosphate + H+  (cytosol)